Cardiolipin Biosynthesis CL(18:1(11Z)/20:3(8Z,11Z,14Z)/20:4(5Z,8Z,11Z,14Z)/20:4(5Z,8Z,11Z,14Z)) (SMP0085236, PW086254)

Organism: Caenorhabditis elegans
Category: Metabolite Pathway / Metabolic

Description
Cardiolipin (CL) is an important component of the inner mitochondrial membrane where it constitutes about 20% of the total lipid composition. It is essential for the optimal function of numerous enzymes that are involved in mitochondrial energy metabolism (Wikipedia). Cardiolipin biosynthesis occurs mainly in the mitochondria, but there also exists an alternative synthesis route for CDP-diacylglycerol that takes place in the endoplasmic reticulum. This second route may supplement this pathway. All membrane-localized enzymes are coloured dark green in the image. First, dihydroxyacetone phosphate (or glycerone phosphate) from glycolysis is used by the cytosolic enzyme glycerol-3-phosphate dehydrogenase [NAD(+)] to synthesize sn-glycerol 3-phosphate. Second, the mitochondrial outer membrane enzyme glycerol-3-phosphate acyltransferase esterifies an acyl-group to the sn-1 position of sn-glycerol 3-phosphate to form 1-acyl-sn-glycerol 3-phosphate (lysophosphatidic acid or LPA). Third, the enzyme 1-acyl-sn-glycerol-3-phosphate acyltransferase converts LPA into phosphatidic acid (PA or 1,2-diacyl-sn-glycerol 3-phosphate) by esterifying an acyl-group to the sn-2 position of the glycerol backbone. PA is then transferred to the inner mitochondrial membrane to continue cardiolipin synthesis. Fourth, magnesium-dependent phosphatidate cytidylyltransferase catalyzes the conversion of PA into CDP-diacylglycerol. Fifth, CDP-diacylglycerol--glycerol-3-phosphate 3-phosphatidyltransferase synthesizes phosphatidylglycerophosphate (PGP). Sixth, phosphatidylglycerophosphatase and protein-tyrosine phosphatase dephosphorylates PGP to form phosphatidylglycerol (PG). Last, cardiolipin synthase catalyzes the synthesis of cardiolipin by transferring a phosphatidyl group from a second CDP-diacylglycerol to PG.

Reactions
1. NADH + Dihydroxyacetone phosphate + Hydrogen Ion => NAD + Glycerol 3-phosphate; enzyme: Glycerol-3-phosphate dehydrogenase [NAD(+)], cytoplasmic (gpdh-2)
2. Glycerol 3-phosphate + cis-Vaccenoyl-CoA => Coenzyme A + LPA(18:1(11Z)/0:0); enzyme: Probable glycerol-3-phosphate acyltransferase, mitochondrial (acl-6)
3. Dihomo-gamma-Linolenoyl-CoA + LPA(18:1(11Z)/0:0) => Coenzyme A + PA(18:1(11Z)/20:3(8Z,11Z,14Z)); enzyme: Putative 1-acyl-sn-glycerol-3-phosphate acyltransferase acl-1 (acl-1)
4. Transport: PA(18:1(11Z)/20:3(8Z,11Z,14Z)) [Mitochondrial Outer Membrane] => PA(18:1(11Z)/20:3(8Z,11Z,14Z)) [Mitochondrial Inner Membrane]
5. Cytidine triphosphate + PA(18:1(11Z)/20:3(8Z,11Z,14Z)) => CDP-DG(18:1(11Z)/20:3(8Z,11Z,14Z)) + Pyrophosphate; enzyme: Phosphatidate cytidylyltransferase (cdgs-1); EC 2.7.7.41
6. CDP-DG(18:1(11Z)/20:3(8Z,11Z,14Z)) + Glycerol 3-phosphate => Cytidine monophosphate + PGP(18:1(11Z)/20:3(8Z,11Z,14Z)); enzyme: CDP-diacylglycerol--glycerol-3-phosphate 3-phosphatidyltransferase (pgs-1); EC 2.7.8.5
7. Water + PGP(18:1(11Z)/20:3(8Z,11Z,14Z)) => PG(18:1(11Z)/20:3(8Z,11Z,14Z)) + Phosphate; enzyme: Uncharacterized protein (F13D11.3)
8. PG(18:1(11Z)/20:3(8Z,11Z,14Z)) + CDP-DG(20:4(5Z,8Z,11Z,14Z)/20:4(5Z,8Z,11Z,14Z)) => Cytidine monophosphate + CL(18:1(11Z)/20:3(8Z,11Z,14Z)/20:4(5Z,8Z,11Z,14Z)/20:4(5Z,8Z,11Z,14Z)); enzyme: Probable cardiolipin synthase (CMP-forming) (crls-1)

Linked pathways
Glycolysis via Dihydroxyacetone phosphate

Proteins
Probable glycerol-3-phosphate dehydrogenase 2 (gpdh-2, P34517); Probable cardiolipin synthase (CMP-forming) (crls-1, O01916); Uncharacterized protein (F13D11.3, Q19388); CDP-diacylglycerol--glycerol-3-phosphate 3-phosphatidyltransferase (pgs-1, Q9BL79); Phosphatidate cytidylyltransferase (cdgs-1, P53439); Putative 1-acyl-sn-glycerol-3-phosphate acyltransferase acl-1 (acl-1, Q93841); Probable glycerol-3-phosphate acyltransferase, mitochondrial (acl-6, Q22949)

Metabolites
CDP-DG(18:1(11Z)/20:3(8Z,11Z,14Z)); CDP-DG(20:4(5Z,8Z,11Z,14Z)/20:4(5Z,8Z,11Z,14Z)); CL(18:1(11Z)/20:3(8Z,11Z,14Z)/20:4(5Z,8Z,11Z,14Z)/20:4(5Z,8Z,11Z,14Z)); Coenzyme A; Cytidine monophosphate; Cytidine triphosphate; Dihomo-gamma-Linolenoyl-CoA; Dihydroxyacetone phosphate; Glycerol 3-phosphate; Hydrogen Ion; LPA(18:1(11Z)/0:0); NAD; NADH; PA(18:1(11Z)/20:3(8Z,11Z,14Z)); PG(18:1(11Z)/20:3(8Z,11Z,14Z)); PGP(18:1(11Z)/20:3(8Z,11Z,14Z)); Phosphate; Pyrophosphate; Water; cis-Vaccenoyl-CoA

References
PMID 22409430, PMID 28978773, PMID 26121959, PMID 7906398, PMID 9851916, PMID 24449268